Vitamin B6 metabolism in Calditerrivibrio nitroreducens (strain DSM 19672 / NBRC 101217 / Yu37-1)
Subsystem of Path2Models BMID000000140866, a genome-scale metabolic model of Calditerrivibrio nitroreducens (strain DSM 19672 / NBRC 101217 / Yu37-1). It holds 8 reactions and 7 genes.
The model assigns no subsystems; reactions are grouped by the KEGG pathway of their KEGG reaction, so a group may be only a fragment of its pathway. Arrows are two-way because the pipeline did not curate directions.

reaction | equation | compartment | EC | gene rule | PMID
MNXR8716_i: pyridoxine 5'-phosphate synthase | H(+) + 2 H2O + pyridoxine 5'-phosphate(2-) + phosphate <-> 3-ammonio-2-oxopropyl phosphate(1-) + 1-deoxy-D-xylulose 5-phosphate(2-) | intracellular | 2.6.99.2 | Calni_1440 or MetaCyc_GHD1_1474_MONOMER | -
MNXR60406_i: R07406 | 2 H(+) + (2S)-2-amino-3-oxo-4-(phosphonatooxy)butanoate <-> 3-ammonio-2-oxopropyl phosphate(1-) + CO(2) | intracellular | 1.1.1.262 | - | -
MNXR4138_i: Pyridoxine 5-phosphate:oxygen oxidoreductase | dioxygen + pyridoxine 5'-phosphate(2-) <-> pyridoxal 5'-phosphate + hydrogen peroxide | intracellular | 1.4.3.5 | - | -
MNXR239_i: O-Phospho-4-hydroxy-L-threonine phospho-lyase (adding water) | H2O + 4-(phosphonooxy)-L-threonine <-> 4-hydroxy-L-threonine + phosphate | intracellular | 4.2.3.1 | Calni_1238 | -
MNXR56517_i: NAD-dependent threonine 4-phosphate dehydrogenase | 2 H(+) + NADH(2-) + (2S)-2-amino-3-oxo-4-(phosphonatooxy)butanoate <-> 4-(phosphonooxy)-L-threonine + NAD(+) | intracellular | 1.1.1.262 | Calni_0772 or MetaCyc_GHD1_786_MONOMER | -
MNXR4160_i: 4-phospho-D-erythronate:NAD+ 2-oxidoreductase | H(+) + NADH(2-) + (R)-3-hydroxy-2-oxo-4-(phosphonatoooxy)butanoate <-> 4-O-phosphonato-D-erythronate(3-) + NAD(+) | intracellular | 1.1.1.290 | MetaCyc_GHD1_1151_MONOMER | -
MNXR1822_i: D-erythrose 4-phosphate:NAD+ oxidoreductase | H2O + D-erythrose 4-phosphate(2-) + NAD(+) <-> 2 H(+) + NADH(2-) + 4-O-phosphonato-D-erythronate(3-) | intracellular | 1.2.1.72 | MetaCyc_GHD1_1632_MONOMER | -
MNXR32039_i: O-Phospho-4-hydroxy-L-threonine:2-oxoglutarate aminotransferase | 2-oxoglutarate + 4-(phosphonooxy)-L-threonine <-> (R)-3-hydroxy-2-oxo-4-(phosphonatoooxy)butanoate + L-glutamate | intracellular | 2.6.1.52 | - | -